# Butanoate metabolism - Arthrobacter sp. EM1
KEGG pathway arte00650
Organism: Arthrobacter sp. EM1 (Prokaryotes > Bacteria > Actinomycetota > Arthrobacter)
Derived from the reference map by orthology, which does not show that the pathway is active here.
Only part of this genome's gene assignments is listed here.
Class: Metabolism > Carbohydrate metabolism

GABA (gamma-Aminobutyrate) shunt (module M00027, partly present)
1. L-Glutamate => 4-Aminobutanoate. Reaction R00261.
2. 4-Aminobutanoate <=> Succinate semialdehyde. 4-Aminobutanoate + 2-Oxoglutarate <=> Succinate semialdehyde + L-Glutamate (R01648, EC 2.6.1.19). Catalysed by 4-aminobutyrate aminotransferase / (S)-3-amino-2-methylpropionate transaminase / 5-aminovalerate transaminase: gabT (QI450_13130).
3. Succinate semialdehyde => Succinate. Succinate semialdehyde + NAD+ + H2O <=> Succinate + NADH + H+ (R00713, EC 1.2.1.16). Catalysed by succinate-semialdehyde dehydrogenase / glutarate-semialdehyde dehydrogenase: QI450_17630. Alternatively: Succinate semialdehyde + NADP+ + H2O <=> Succinate + NADPH + H+ (R00714, EC 1.2.1.16, 1.2.1.79). Catalysed by succinate-semialdehyde dehydrogenase / glutarate-semialdehyde dehydrogenase: QI450_17630.

Further reactions
  Succinate <=> Fumarate. Quinone + Succinate <=> Hydroquinone + Fumarate (R02164, EC 1.3.5.1). Catalysed by succinate dehydrogenase flavoprotein subunit: sdhA (QI450_02840); succinate dehydrogenase membrane anchor subunit: QI450_02845.
  Pyruvate => (S)-2-Acetolactate. (S)-2-Acetolactate + CO2 <=> 2 Pyruvate (R00226, EC 2.2.1.6). Catalysed by acetolactate synthase I/II/III large subunit: QI450_10260; acetolactate synthase I/III small subunit: ilvN (QI450_10255).
  Maleic acid <=> Fumarate (R01087, EC 5.2.1.1). Catalysed by maleate isomerase: QI450_14475.
